One subsystem of Model Exported from COBRA Toolbox (hongzhonglu/yeast_GEM_multi_omics_analysis), a genome-scale metabolic model of Saccharomyces cerevisiae S288C: 9 reactions.

reaction | equation | compartment | EC | gene rule | PMID
lipid pseudoreaction - merge | lipid backbone + lipid chain => lipid | cytoplasm | - | - | -
biomass pseudoreaction | 55.3 ATP + 55.3 H2O + lipid + protein + carbohydrate + RNA + DNA + cofactor + ion => 55.3 ADP + biomass + 55.3 H+ + 55.3 phosphate | cytoplasm | - | - | -
non-growth associated maintenance reaction | ATP + H2O => ADP + H+ + phosphate | cytoplasm | - | - | -
protein pseudoreaction | 0.527012 Ala-tRNA(Ala) + 0.184592 Arg-tRNA(Arg) + 0.11682 Asn-tRNA(Asn) + 0.341731 Asp-tRNA(Asp) + 0.00758126 Cys-tRNA(Cys) + 0.12107 Gln-tRNA(Gln) + 0.34667 Glu-tRNA(Glu) + 0.333575 Gly-tRNA(Gly) + 0.0761572 His-tRNA(His) + 0.22135 Ile-tRNA(Ile) + 0.340467 Leu-tRNA(Leu) + 0.328751 Lys-tRNA(Lys) + 0.0582379 Met-tRNA(Met) + 0.153808 Phe-tRNA(Phe) + 0.189187 Pro-tRNA(Pro) + 0.212964 Ser-tRNA(Ser) + 0.219857 Thr-tRNA(Thr) + 0.0326224 Trp-tRNA(Trp) + 0.117165 Tyr-tRNA(Tyr) + 0.30394 Val-tRNA(Val) => 0.527012 tRNA(Ala) + 0.184592 tRNA(Arg) + 0.11682 tRNA(Asn) + 0.341731 tRNA(Asp) + 0.00758126 tRNA(Cys) + 0.12107 tRNA(Gln) + 0.34667 tRNA(Glu) + 0.333575 tRNA(Gly) + 0.0761572 tRNA(His) + 0.22135 tRNA(Ile) + 0.340467 tRNA(Leu) + 0.328751 tRNA(Lys) + 0.0582379 tRNA(Met) + 0.153808 tRNA(Phe) + 0.189187 tRNA(Pro) + 0.212964 tRNA(Ser) + 0.219857 tRNA(Thr) + 0.0326224 tRNA(Trp) + 0.117165 tRNA(Tyr) + 0.30394 tRNA(Val) + protein | cytoplasm | - | - | -
carbohydrate pseudoreaction | 0.748515 (1->3)-beta-D-glucan + 0.250092 (1->6)-beta-D-glucan + 0.361415 glycogen + 0.71094 mannan + 0.138276 trehalose => carbohydrate | cytoplasm | - | - | -
RNA pseudoreaction | 0.0445348 AMP + 0.0432762 CMP + 0.0445348 GMP + 0.0579921 UMP => RNA | cytoplasm | - | - | -
DNA pseudoreaction | 0.0036 dAMP + 0.0024 dCMP + 0.0024 dGMP + 0.0036 dTMP => DNA | cytoplasm | - | - | -
cofactor pseudoreaction | 0.00019 CoA + 1e-05 FAD + 0.00265 NAD + 0.00015 NADH + 0.00057 NADP(+) + 0.0027 NADPH + 0.00099 riboflavin + 1.2e-06 TDP + 6.34e-05 THF + 1e-06 heme a => cofactor | cytoplasm | - | - | -
ion pseudoreaction | 3.04e-05 iron(2+) + 0.00363 potassium + 0.00397 sodium + 0.02 sulphate + 0.00129 chloride + 0.00273 Mn(2+) + 0.000748 Zn(2+) + 0.000217 Ca(2+) + 0.00124254 Mg(2+) + 0.000659 Cu2(+) => ion | cytoplasm | - | - | -

Subsystem: Growth